Aminosugar metabolism in Porphyromonadaceae nov ERR2221365
Subsystem of AGORA2 Porphyromonadaceae nov ERR2221365, a genome-scale metabolic model of Porphyromonadaceae nov ERR2221365, version 2.01. It holds 11 reactions and 16 genes.
Reactions are grouped by the subsystem they have in other AGORA2 strains.

1. Hexosaminidase, EC 3.2.1.52
   N,N-diacetylchitobiose + H2O <-> 2 N-acetyl-D-glucosamine  (cytoplasm)
   Genes: ERR2221365.contigs.RAST.CDS.2835 or ERR2221365.contigs.RAST.CDS.1151 or ERR2221365.contigs.RAST.CDS.2701

2. N-Acetylglucosamine 2-Epimerase, EC 5.1.3.8
   N-acetyl-D-glucosamine <-> N-acetyl-D-mannosamine  (cytoplasm)
   Genes: ERR2221365.contigs.RAST.CDS.1854

3. UDP-N-acetyl-D-glucosamine 2-epimerase (Hydrolysis), EC 3.2.1.183, 5.1.3.14, 5.1.3.7
   H2O + UDP-N-acetyl-alpha-D-glucosamine(2-) <-> N-acetyl-D-mannosamine + H+ + UDP  (cytoplasm)
   Genes: ERR2221365.contigs.RAST.CDS.1889 or ERR2221365.contigs.RAST.CDS.20 or ERR2221365.contigs.RAST.CDS.202

4. UDP-N-Acetylglucosamine Diphosphorylase, EC 2.7.7.23
   N-Acetyl-D-glucosamine 1-phosphate + H+ + UTP -> Diphosphate + UDP-N-acetyl-alpha-D-glucosamine(2-)  (cytoplasm)

5. UDP-N-acetylglucosamine 2-epimerase, EC 5.1.3.14
   UDP-N-acetyl-alpha-D-glucosamine(2-) <-> UDP-N-acetyl-D-mannosamine  (cytoplasm)
   Genes: ERR2221365.contigs.RAST.CDS.20 or ERR2221365.contigs.RAST.CDS.1889 or ERR2221365.contigs.RAST.CDS.202

6. UDP-N-acetyl-D-mannosamine oxidoreductase, EC 1.1.1.336
   H2O + 2 NAD+ + UDP-N-acetyl-D-mannosamine -> 3 H+ + 2 NADH + UDP-N-acetyl-D-mannosaminouronate  (cytoplasm)
   Genes: ERR2221365.contigs.RAST.CDS.1890

7. UDP-N-Acetylglucosamine 4-Epimerase, EC 5.1.3.7
   UDP-N-acetyl-alpha-D-glucosamine(2-) <-> UDP-N-acetyl-D-galactosamine(2-)  (cytoplasm)
   Genes: ERR2221365.contigs.RAST.CDS.22 or ERR2221365.contigs.RAST.CDS.550

8. UDP-N-acetylglucosamine acyltransferase, EC 2.3.1.129
   (R)-3-Hydroxytetradecanoyl-[acyl-carrier protein] + UDP-N-acetyl-alpha-D-glucosamine(2-) <-> acyl carrier protein + UDP-3-O-(3-hydroxytetradecanoyl)-N-acetylglucosamine  (cytoplasm)
   Genes: ERR2221365.contigs.RAST.CDS.1403 or ERR2221365.contigs.RAST.CDS.573

9. UDP-N-acetylglucosamine 1-carboxyvinyltransferase (EC 2.5.1.7)
   Phosphoenolpyruvate + UDP-N-acetyl-alpha-D-glucosamine(2-) <-> phosphate + UDP-N-acetyl-3-O-(1-carboxyvinyl)-D-glucosamine  (cytoplasm)
   Genes: ERR2221365.contigs.RAST.CDS.2605

10. Glucosamine-6-Phosphate Deaminase, EC 3.5.99.6
   D-Glucosamine 6-phosphate + H2O -> D-Fructose 6-phosphate + Ammonium  (cytoplasm)
   Genes: ERR2221365.contigs.RAST.CDS.1213 or ERR2221365.contigs.RAST.CDS.1214

11. Glutamine-Fructose-6-Phosphate Transaminase, EC 2.6.1.16
   D-Fructose 6-phosphate + L-glutamine -> D-Glucosamine 6-phosphate + L-glutamate  (cytoplasm)
   Genes: ERR2221365.contigs.RAST.CDS.685

Genes: ERR2221365.contigs.RAST.CDS.1854, ERR2221365.contigs.RAST.CDS.2835, ERR2221365.contigs.RAST.CDS.1151, ERR2221365.contigs.RAST.CDS.2701, ERR2221365.contigs.RAST.CDS.1213, ERR2221365.contigs.RAST.CDS.1214, ERR2221365.contigs.RAST.CDS.685, ERR2221365.contigs.RAST.CDS.1890, ERR2221365.contigs.RAST.CDS.20, ERR2221365.contigs.RAST.CDS.1889, ERR2221365.contigs.RAST.CDS.202, ERR2221365.contigs.RAST.CDS.22, ERR2221365.contigs.RAST.CDS.550, ERR2221365.contigs.RAST.CDS.1403, ERR2221365.contigs.RAST.CDS.573, ERR2221365.contigs.RAST.CDS.2605